Lysine biosynthesis in Lacticaseibacillus paracasei
Subsystem of Lactobacillus paracasei strain 1316.rep2_LPAR (Tjmoutinho/Lactobacillus), a genome-scale metabolic model of Lacticaseibacillus paracasei. It holds 8 reactions and 6 genes.
The model file names no subsystems; reactions are grouped by the subsystem or pathway that their identifiers have in BiGG, VMH, KEGG or MetaCyc, so a group may be only a fragment of its pathway.

1. Acetyl-L,L-diaminopimelate aminotransferase, EC 2.6.1.-
   2-Oxoglutarate + N-acetyl-LL-2,6-diaminopimelate <-> L-Glutamate + L-2-Acetamido-6-oxopimelate  (cytosol)
   Genes: 1597_._18_._peg_._1799 or 1597_._18_._peg_._1982

2. Acetyl-CoA:L-2,3,4,5-tetrahydrodipicolinate N2-acetyltransferase, EC 2.3.1.89
   H2O + Acetyl-CoA + tetrahydrodipicolinate <-> CoA + L-2-Acetamido-6-oxopimelate  (cytosol)
   Genes: 1597_._18_._peg_._2844

3. N6-Acetyl-LL-2,6-diaminoheptanedioate amidohydrolase, EC 3.5.1.47
   H2O + N-acetyl-LL-2,6-diaminopimelate <-> Acetate + LL-2,6-Diaminopimelate  (cytosol)
   Genes: 1597_._18_._peg_._2843

4. LL-2,6-Diaminoheptanedioate 2-epimerase, EC 5.1.1.7
   LL-2,6-Diaminopimelate <-> meso-2,6-Diaminopimelate  (cytosol)
   Genes: 1597_._18_._peg_._2847

5. meso-2,6-diaminoheptanedioate carboxy-lyase (L-lysine-forming), EC 4.1.1.20
   H+ + meso-2,6-Diaminopimelate <-> CO2 + L-Lysine  (cytosol)
   Genes: 1597_._18_._peg_._2845

6. UDP-N-acetylmuramoyl-L-alanyl-D-glutamate:(L)-meso-2,6-diaminoheptanedioate gamma-ligase (ADP-forming), EC 6.3.2.13
   ATP + meso-2,6-Diaminopimelate + UDP-N-acetylmuramoyl-L-alanyl-D-glutamate -> ADP + Phosphate + H+ + UDP-N-acetylmuramoyl-L-alanyl-D-gamma-glutamyl-meso-2-6-diaminopimelate  (cytosol)

7. UDP-N-acetylmuramoyl-L-alanyl-D-glutamyl-meso-2,6-diaminoheptanedioate:D-alanyl-D-alanine ligase(ADP-forming), EC 6.3.2.10, 6.3.2.15
   ATP + Ala-Ala + UDP-N-acetylmuramoyl-L-alanyl-D-gamma-glutamyl-meso-2-6-diaminopimelate -> ADP + Phosphate + H+ + UDP-N-acetylmuramoyl-L-alanyl-D-glutamyl-6-carboxy-L-lysyl-D-alanyl- D-alanine  (cytosol)

8. rxn03012, EC 3.5.99.-
   L-2-Amino-6-oxopimelate -> H2O + H+ + tetrahydrodipicolinate  (cytosol)